Cardiolipin Biosynthesis CL(8:0/i-15:0/i-18:0/i-18:0) (SMP0506585)

Organism: Mus musculus
Category: Metabolite Pathway / Metabolic

Summary:
Cardiolipin (CL) is an important component of the inner mitochondrial membrane where it constitutes about 20% of the total lipid composition. It is essential for the optimal function of numerous enzymes that are involved in mitochondrial energy metabolism (Wikipedia). Cardiolipin biosynthesis occurs mainly in the mitochondria, but there also exists an alternative synthesis route for CDP-diacylglycerol that takes place in the endoplasmic reticulum. This second route may supplement this pathway. All membrane-localized enzymes are coloured dark green in the image. First, dihydroxyacetone phosphate (or glycerone phosphate) from glycolysis is used by the cytosolic enzyme glycerol-3-phosphate dehydrogenase [NAD(+)] to synthesize sn-glycerol 3-phosphate. Second, the mitochondrial outer membrane enzyme glycerol-3-phosphate acyltransferase esterifies an acyl-group to the sn-1 position of sn-glycerol 3-phosphate to form 1-acyl-sn-glycerol 3-phosphate (lysophosphatidic acid or LPA). Third, the enzyme 1-acyl-sn-glycerol-3-phosphate acyltransferase converts LPA into phosphatidic acid (PA or 1,2-diacyl-sn-glycerol 3-phosphate) by esterifying an acyl-group to the sn-2 position of the glycerol backbone. PA is then transferred to the inner mitochondrial membrane to continue cardiolipin synthesis. Fourth, magnesium-dependent phosphatidate cytidylyltransferase catalyzes the conversion of PA into CDP-diacylglycerol. Fifth, CDP-diacylglycerol--glycerol-3-phosphate 3-phosphatidyltransferase synthesizes phosphatidylglycerophosphate (PGP). Sixth, phosphatidylglycerophosphatase and protein-tyrosine phosphatase dephosphorylates PGP to form phosphatidylglycerol (PG). Last, cardiolipin synthase catalyzes the synthesis of cardiolipin by transferring a phosphatidyl group from a second CDP-diacylglycerol to PG. It requires a divalent metal cation cofactor.

Proteins:
Glycerol-3-phosphate dehydrogenase [NAD(+)], cytoplasmic (Gpd1, P13707); Glycerol-3-phosphate dehydrogenase [NAD(+)], cytoplasmic (Gpd1, Q5DTS5); 1-Acyl-sn-glycerol-3-phosphate acyltransferase epsilon (Agpat5, Q9D1E8); 1-acyl-sn-glycerol-3-phosphate acyltransferase epsilon (Agpat5, Q8CGN6); Phosphatidate cytidylyltransferase 2 (Cds2, Q99L43); Phosphatidate cytidylyltransferase 2 (Cds2, Q6NSU1); CDP-diacylglycerol--glycerol-3-phosphate 3-phosphatidyltransferase, mitochondrial (Pgs1, Q8BHF7); CDP-diacylglycerol--glycerol-3-phosphate 3-phosphatidyltransferase, mitochondrial (Pgs1, Q8R4R7); Phosphatidylglycerophosphatase and protein-tyrosine phosphatase 1 (Ptpmt1, Q66GT5); Phosphatidylglycerophosphatase and protein-tyrosine phosphatase 1 (Ptpmt1, Q9D622); Glycerol-3-phosphate acyltransferase; Cardiolipin synthase

Genes in the diagram:
Gpam, Crls1

Metabolites:
CDP-DG(i-18:0/i-18:0); Coenzyme A; Cytidine monophosphate; Cytidine triphosphate; Dihydroxyacetone phosphate; Glycerol 3-phosphate; Hydrogen Ion; Isopentadecanoyl-CoA; LysoPA(8:0/0:0); NAD; NADH; Octanoyl-CoA; PA(8:0/i-15:0); PG(16:0/16:0); Phosphate; Pyrophosphate; Water

Reactions among these elements:
1. Dihydroxyacetone phosphate + NADH => Glycerol 3-phosphate + NAD; catalysed by Glycerol-3-phosphate dehydrogenase [NAD(+)], cytoplasmic (Gpd1)
2. Octanoyl-CoA + Glycerol 3-phosphate => Coenzyme A + LysoPA(8:0/0:0); catalysed by Glycerol-3-phosphate acyltransferase (Gpam)
3. LysoPA(8:0/0:0) + Isopentadecanoyl-CoA => Coenzyme A + PA(8:0/i-15:0); catalysed by 1-Acyl-sn-glycerol-3-phosphate acyltransferase epsilon

References:
PMID 3027100, PMID 3755721, PMID 3015943, PMID 1721057, PMID 16682971, PMID 16141072